One subsystem of 470145.6 (emmamglass/ProbioticsAndWomensHealth), a genome-scale metabolic model of Phocaeicola coprocola DSM 17136: 39 reactions.
The model file names no subsystems; reactions are grouped by the subsystem or pathway that their identifiers have in BiGG, VMH, KEGG or MetaCyc, so a group may be only a fragment of its pathway.

1. Nicotinamide Transport
   Nicotinamide [extracellular] <=> Nicotinamide [cytosol]

2. TRANS-RXN0-205.cp
   Pyridoxol [extracellular] <=> Pyridoxol [cytosol]

3. Mg2+-Importing Atpase, EC 3.6.3.2, 7.2.2.m
   H2O [extracellular] + Mg [extracellular] + ATP [cytosol] => ADP [cytosol] + Phosphate [cytosol] + H+ [cytosol] + Mg [cytosol]

4. Rxnbwi-115367.Ce
   Co2+ [extracellular] + H2O [extracellular] + ATP [cytosol] <=> ADP [cytosol] + Phosphate [cytosol] + H+ [cytosol] + Co2+ [cytosol]

5. Nonpolar-Amino-Acid-Transporting Atpase, EC 3.6.3.22
   L-Tryptophan [extracellular] + H2O [extracellular] + ATP [cytosol] => ADP [cytosol] + Phosphate [cytosol] + L-Tryptophan [cytosol] + H+ [cytosol]

6. Cotransport of L-histidine and H+
   2 H+ [extracellular] + 2 L-Histidine [extracellular] <=> 2 H+ [cytosol] + 2 L-Histidine [cytosol]

7. Potassium uptake, EC 1.A.1.-.-
   K+ [extracellular] <=> K+ [cytosol]

8. Trans-Rxnavi-26433.Ce.Brachyexp.2-Deoxyribose_2-Deoxyribose
   Thyminose [extracellular] <=> Thyminose [cytosol]

9. TRANS-RXN-227.cm
   Citrulline [extracellular] <=> Citrulline [cytosol]

10. Chloride/Proton Antiport
   2 Cl- [extracellular] + H+ [extracellular] <=> 2 Cl- [cytosol] + H+ [cytosol]

11. Riboflavin permease
   Riboflavin [extracellular] <=> Riboflavin [cytosol]

12. Abc-Type Manganese Permease Complex, EC 3.6.3.35, 3.A.1.15.-, 7.2.2.c
   Mn2+ [extracellular] + H2O [extracellular] + ATP [cytosol] <=> Mn2+ [cytosol] + ADP [cytosol] + Phosphate [cytosol] + H+ [cytosol]

13. nitrite Reductase (Ubiquinole-8, periplasm)
   3 Ubiquinol-8 [extracellular] + H+ [extracellular] + Nitrite [extracellular] => 2 H2O [cytosol] + NH3 [cytosol] + 3 Ubiquinone-8 [cytosol]

14. Light_rxn_1
   2 NADPH [cytosol] + O2 [cytosol] + 14 H+ [cytosol] => 2 H2O [extracellular] + 2 NADP [cytosol] + 12 H+ [extracellular]

15. calcium efflux  via ABC system, EC 3.6.3.-, 3.6.3.8, 7.2.2.h
   H2O [extracellular] + ATP [cytosol] + Ca2+ [extracellular] <=> Ca2+ [cytosol] + ADP [cytosol] + Phosphate [cytosol] + H+ [cytosol]

16. deoxyuridine transport via diffusion (extracellular to periplasm)
   Deoxyuridine [extracellular] <=> Deoxyuridine [cytosol]

17. inosine transport via diffusion (extracellular to periplasm)
   Inosine [extracellular] <=> Inosine [cytosol]

18. -
   L-Glutamate [extracellular] + L-Proline [extracellular] <=> L-Glutamate [cytosol] + L-Proline [cytosol]

19. Folate Transport (Plasma Membrane)
   Folate [extracellular] <=> Folate [cytosol]

20. Cotransport of L-leucine and H+
   2 H+ [extracellular] + 2 L-Leucine [extracellular] <=> 2 H+ [cytosol] + 2 L-Leucine [cytosol]

21. Cotransport of L-methionine and H+
   2 L-Methionine [extracellular] + 2 H+ [extracellular] <=> 2 L-Methionine [cytosol] + 2 H+ [cytosol]

22. Thiamine Transport Via Abc System, EC 7.6.2.p
   Thiamin [extracellular] + H2O [extracellular] + ATP [cytosol] => ADP [cytosol] + Phosphate [cytosol] + H+ [cytosol] + Thiamin [cytosol]

23. D-Fructose 6-phosphate transport via proton symport
   D-fructose-6-phosphate [extracellular] + H+ [extracellular] <=> H+ [cytosol] + D-fructose-6-phosphate [cytosol]

24. Fructose-6-phosphate transport via phosphate antiport
   D-fructose-6-phosphate [extracellular] + 2 Phosphate [extracellular] <=> 2 Phosphate [cytosol] + D-fructose-6-phosphate [cytosol]

25. Cotransport of L-phenylalanine and H+
   2 L-Phenylalanine [extracellular] + 2 H+ [extracellular] <=> 2 L-Phenylalanine [cytosol] + 2 H+ [cytosol]

26. TRANS-RXN0-240.cp
   BIOT [extracellular] <=> BIOT [cytosol]

27. L-tyrosine transport via diffusion (extracellular to periplasm)
   L-Tyrosine [extracellular] <=> L-Tyrosine [cytosol]

28. Trithionate Reductase
   Trithionate [extracellular] + Ubiquinol-8 [extracellular] <=> Sulfite [cytosol] + H2S2O3 [cytosol] + Ubiquinone-8 [cytosol]

29. Trans-Rxnbwi-115637.Ce.Maizeexp.Val_Val
   H+ [extracellular] + L-Valine [extracellular] <=> H+ [cytosol] + L-Valine [cytosol]

30. L-threonine transport via diffusion (extracellular to periplasm)
   L-Threonine [extracellular] <=> L-Threonine [cytosol]

31. Cotransport of L-alanine and H+
   2 L-Alanine [extracellular] + 2 H+ [extracellular] <=> 2 L-Alanine [cytosol] + 2 H+ [cytosol]

32. Cotransport of L-cysteine and H+
   2 H+ [extracellular] + 2 L-Cysteine [extracellular] <=> 2 H+ [cytosol] + 2 L-Cysteine [cytosol]

33. Cotransport of L-serine and H+
   2 L-Serine [extracellular] + 2 H+ [extracellular] <=> 2 L-Serine [cytosol] + 2 H+ [cytosol]

34. sodium independent glutamine/arginine exchange
   L-Arginine [extracellular] + L-Glutamine [extracellular] <=> L-Arginine [cytosol] + L-Glutamine [cytosol]

35. Cotransport of L-glycine and H+
   2 Glycine [extracellular] + 2 H+ [extracellular] <=> 2 Glycine [cytosol] + 2 H+ [cytosol]

36. Trans-Rxnbwi-115637.Ce.Maizeexp.Ile_Ile
   H+ [extracellular] + L-Isoleucine [extracellular] <=> H+ [cytosol] + L-Isoleucine [cytosol]

37. D-Glucose Transport Via Pep:Pyr Pts
   D-Glucose [extracellular] + Phosphoenolpyruvate [cytosol] => Pyruvate [cytosol] + D-glucose-6-phosphate [cytosol]

38. L-lysine transport via diffusion (extracellular to periplasm)
   L-Lysine [extracellular] <=> L-Lysine [cytosol]

39. Trans-Rxnbwi-115637.Ce.Maizeexp.Asn_Asn
   H+ [extracellular] + L-Asparagine [extracellular] <=> H+ [cytosol] + L-Asparagine [cytosol]

Subsystem: Transport